Pathway: Nucleotide metabolism - Actinomyces sp. Chiba101
KEGG pathway actc01232
Organism: Actinomyces sp. Chiba101 (Prokaryotes > Bacteria > Actinomycetota > Actinomyces)
Genes are placed on KEGG's reference pathway by orthology. The organism may not use every step.
Class: Pathway map

Deoxyribonucleotide biosynthesis, ADP/GDP/CDP/UDP => dATP/dGTP/dCTP/dUTP (module M00053, complete in this genome):
1. ADP => dADP. dADP + Thioredoxin disulfide + H2O <=> Thioredoxin + ADP (R02017, EC 1.17.4.1). Catalysed by ribonucleoside-diphosphate reductase alpha chain: CHIBA101_2334; ribonucleoside-diphosphate reductase beta chain: CHIBA101_2323.
2. dADP <=> dATP. ATP + dADP <=> ADP + dATP (R01137, EC 2.7.4.6). Catalysed by nucleoside-diphosphate kinase: CHIBA101_1728.
3. New starting compound: GDP => dGDP. dGDP + Thioredoxin disulfide + H2O <=> GDP + Thioredoxin (R02019, EC 1.17.4.1). Catalysed by ribonucleoside-diphosphate reductase alpha chain: CHIBA101_2334; ribonucleoside-diphosphate reductase beta chain: CHIBA101_2323.
4. dGDP <=> dGTP. ATP + dGDP <=> ADP + dGTP (R01857, EC 2.7.4.6). Catalysed by nucleoside-diphosphate kinase: CHIBA101_1728.
5. New starting compound: CDP => dCDP. dCDP + Thioredoxin disulfide + H2O <=> Thioredoxin + CDP (R02024, EC 1.17.4.1). Catalysed by ribonucleoside-diphosphate reductase alpha chain: CHIBA101_2334; ribonucleoside-diphosphate reductase beta chain: CHIBA101_2323.
6. dCDP <=> dCTP. ATP + dCDP <=> ADP + dCTP (R02326, EC 2.7.4.6). Catalysed by nucleoside-diphosphate kinase: CHIBA101_1728.
7. New starting compound: UDP <=> dUDP. dUDP + Thioredoxin disulfide + H2O <=> Thioredoxin + UDP (R02018, EC 1.17.4.1). Catalysed by ribonucleoside-diphosphate reductase alpha chain: CHIBA101_2334; ribonucleoside-diphosphate reductase beta chain: CHIBA101_2323.
8. dUDP <=> dUTP. ATP + dUDP <=> ADP + dUTP (R02331, EC 2.7.4.6). Catalysed by nucleoside-diphosphate kinase: CHIBA101_1728.

Guanine ribonucleotide biosynthesis, IMP => GDP,GTP (module M00050, complete in this genome):
1. IMP => Xanthosine 5'-phosphate. IMP + NAD+ + H2O <=> Xanthosine 5'-phosphate + NADH + H+ (R01130, EC 1.1.1.205). Catalysed by IMP dehydrogenase: CHIBA101_0650, CHIBA101_0652.
2. Xanthosine 5'-phosphate => GMP. ATP + Xanthosine 5'-phosphate + Ammonia <=> AMP + Diphosphate + GMP (R01230, EC 6.3.5.2). Catalysed by GMP synthase (glutamine-hydrolysing): CHIBA101_0682, CHIBA101_0687, CHIBA101_1064, CHIBA101_2274. Alternatively: ATP + Xanthosine 5'-phosphate + L-Glutamine + H2O <=> AMP + Diphosphate + GMP + L-Glutamate (R01231, EC 6.3.5.2). Catalysed by GMP synthase (glutamine-hydrolysing): CHIBA101_0682, CHIBA101_0687, CHIBA101_1064, CHIBA101_2274.
3. GMP <=> GDP. ATP + GMP <=> ADP + GDP (R00332, EC 2.7.4.8). Catalysed by guanylate kinase: CHIBA101_1293.
4. GDP <=> GTP. ATP + GDP <=> ADP + GTP (R00330, EC 2.7.4.6). Catalysed by nucleoside-diphosphate kinase: CHIBA101_1728.

Adenine ribonucleotide biosynthesis, IMP => ADP,ATP (module M00049, complete in this genome):
1. IMP => N6-(1,2-Dicarboxyethyl)-AMP. GTP + IMP + L-Aspartate <=> GDP + Orthophosphate + N6-(1,2-Dicarboxyethyl)-AMP (R01135, EC 6.3.4.4). Catalysed by adenylosuccinate synthase: CHIBA101_0351.
2. N6-(1,2-Dicarboxyethyl)-AMP => AMP. N6-(1,2-Dicarboxyethyl)-AMP <=> Fumarate + AMP (R01083, EC 4.3.2.2). Catalysed by adenylosuccinate lyase: CHIBA101_0041.
3. AMP <=> ADP. ATP + AMP <=> 2 ADP (R00127, EC 2.7.4.3). Catalysed by adenylate kinase: CHIBA101_0618.
4. ADP <=> ATP. ATP + NDP <=> ADP + Nucleoside triphosphate (R00331, EC 2.7.4.6). Catalysed by nucleoside-diphosphate kinase: CHIBA101_1728.

Pyrimidine deoxyribonucleotide biosynthesis, UDP => dTTP (module M00938, partly present):
1. UDP <=> dUDP. Reaction R02018 (CHIBA101_2334, CHIBA101_2323), as in step 7 of module M00053.
2. dUDP <=> dUTP. Reaction R02331 (CHIBA101_1728), as in step 8 of module M00053.
3. dUTP => dUMP. Reaction R02100. No gene is listed for this step.
4. dUMP => dTMP. dUMP + 5,10-Methylenetetrahydrofolate <=> Dihydrofolate + dTMP (R02101, EC 2.1.1.45). Catalysed by thymidylate synthase: CHIBA101_0877.
5. dTMP => dTDP. ATP + dTMP <=> ADP + dTDP (R02094, EC 2.7.4.9). Catalysed by dTMP kinase: CHIBA101_0272.
6. dTDP <=> dTTP. ATP + dTDP <=> ADP + dTTP (R02093, EC 2.7.4.6). Catalysed by nucleoside-diphosphate kinase: CHIBA101_1728.

Pyrimidine ribonucleotide biosynthesis, UMP => UDP/UTP,CDP/CTP (module M00052, partly present):
1. UMP <=> UDP. ATP + UMP <=> ADP + UDP (R00158, EC 2.7.4.22). Catalysed by uridylate kinase: CHIBA101_0933.
2. UDP <=> UTP. ATP + UDP <=> ADP + UTP (R00156, EC 2.7.4.6). Catalysed by nucleoside-diphosphate kinase: CHIBA101_1728.
3. UTP => CTP. Reaction R00571 or R00573. No gene is listed for this step.
4. CTP <=> CDP. ATP + CDP <=> ADP + CTP (R00570, EC 2.7.4.6). Catalysed by nucleoside-diphosphate kinase: CHIBA101_1728.

Further reactions:
* Adenosine => Inosine. Adenosine + H2O <=> Inosine + Ammonia (R01560, EC 3.5.4.4). Catalysed by adenosine deaminase: CHIBA101_0554; purine-nucleoside/S-methyl-5'-thioadenosine phosphorylase / adenosine deaminase: CHIBA101_0987.
* Inosine <=> Hypoxanthine. Inosine + Orthophosphate <=> Hypoxanthine + alpha-D-Ribose 1-phosphate (R01863, EC 2.4.2.1). Catalysed by purine-nucleoside phosphorylase: CHIBA101_2275; purine-nucleoside/S-methyl-5'-thioadenosine phosphorylase / adenosine deaminase: CHIBA101_0987.
* Guanosine <=> Guanine. Guanosine + Orthophosphate <=> Guanine + alpha-D-Ribose 1-phosphate (R02147, EC 2.4.2.1). Catalysed by purine-nucleoside phosphorylase: CHIBA101_2275; purine-nucleoside/S-methyl-5'-thioadenosine phosphorylase / adenosine deaminase: CHIBA101_0987.
* Adenine <=> AMP. AMP + Diphosphate <=> Adenine + 5-Phospho-alpha-D-ribose 1-diphosphate (R00190, EC 2.4.2.7). Catalysed by adenine phosphoribosyltransferase: CHIBA101_1355.
* Hypoxanthine => IMP. IMP + Diphosphate <=> Hypoxanthine + 5-Phospho-alpha-D-ribose 1-diphosphate (R01132, EC 2.4.2.8). Catalysed by hypoxanthine phosphoribosyltransferase: CHIBA101_0477.
* GMP => IMP. IMP + Ammonia + NADP+ <=> GMP + NADPH + H+ (R01134, EC 1.7.1.7). Catalysed by GMP reductase: CHIBA101_0101.
* dGTP => Deoxyguanosine. dGTP + H2O <=> Deoxyguanosine + Triphosphate (R01856, EC 3.1.5.1). Catalysed by dGTPase: CHIBA101_1434.
* Deoxyguanosine <=> Guanine. Deoxyguanosine + Orthophosphate <=> Guanine + 2-Deoxy-D-ribose 1-phosphate (R01969, EC 2.4.2.1). Catalysed by purine-nucleoside phosphorylase: CHIBA101_2275.
* Guanine => GMP. GMP + Diphosphate <=> Guanine + 5-Phospho-alpha-D-ribose 1-diphosphate (R01229, EC 2.4.2.8). Catalysed by hypoxanthine phosphoribosyltransferase: CHIBA101_0477.
* dGMP <=> dGDP. ATP + dGMP <=> ADP + dGDP (R02090, EC 2.7.4.8). Catalysed by guanylate kinase: CHIBA101_1293.
* Uracil => UMP. UMP + Diphosphate <=> Uracil + 5-Phospho-alpha-D-ribose 1-diphosphate (R00966, EC 2.4.2.9). Catalysed by uracil phosphoribosyltransferase: CHIBA101_2282; pyrimidine operon attenuation protein / uracil phosphoribosyltransferase: CHIBA101_1300.
* Uridine => Uracil. Uridine + H2O <=> Uracil + D-Ribose (R01080, EC 3.2.2.3). Catalysed by inosine/uridine nucleosidase: CHIBA101_2317.
* dUMP => dUDP. ATP + dUMP <=> ADP + dUDP (R02098, EC 2.7.4.9). Catalysed by dTMP kinase: CHIBA101_0272.
* dCTP => dUTP. dCTP + H2O <=> dUTP + Ammonia (R02325, EC 3.5.4.13). Catalysed by dCTP deaminase: CHIBA101_0332.
* dTTP => dTMP. dTTP + H2O <=> dTMP + Diphosphate (R11323, EC 3.6.1.-). Catalysed by nucleoside triphosphate pyrophosphatase: CHIBA101_2020.
* Inosine => Hypoxanthine. Inosine + H2O <=> Hypoxanthine + D-Ribose (R01770, EC 3.2.2.2). Catalysed by inosine/uridine nucleosidase: CHIBA101_2317.
* Adenosine <=> Adenine. Adenosine + Orthophosphate <=> Adenine + alpha-D-Ribose 1-phosphate (R01561, EC 2.4.2.1). Catalysed by purine-nucleoside phosphorylase: CHIBA101_2275; purine-nucleoside/S-methyl-5'-thioadenosine phosphorylase / adenosine deaminase: CHIBA101_0987.
* Xanthine => Xanthosine 5'-phosphate. Xanthosine 5'-phosphate + Diphosphate <=> Xanthine + 5-Phospho-alpha-D-ribose 1-diphosphate (R02142, EC 2.4.2.8). Catalysed by hypoxanthine phosphoribosyltransferase: CHIBA101_0477.
* Xanthosine <=> Xanthine. Xanthosine + Orthophosphate <=> Xanthine + alpha-D-Ribose 1-phosphate (R02297, EC 2.4.2.1). Catalysed by purine-nucleoside phosphorylase: CHIBA101_2275.
* ATP => dATP. ATP + Formate <=> dATP + CO2 + H2O (R11634, EC 1.1.98.6). Catalysed by ribonucleoside-triphosphate reductase (formate): CHIBA101_0149.
* GTP => dGTP. GTP + Formate <=> dGTP + CO2 + H2O (R11633, EC 1.1.98.6). Catalysed by ribonucleoside-triphosphate reductase (formate): CHIBA101_0149.
* UTP => UMP. UTP + H2O <=> UMP + Diphosphate (R00662, EC 3.6.1.-). Catalysed by nucleoside triphosphate pyrophosphatase: CHIBA101_2020.
* UTP => dUTP. UTP + Formate <=> dUTP + CO2 + H2O (R11635, EC 1.1.98.6). Catalysed by ribonucleoside-triphosphate reductase (formate): CHIBA101_0149.
* CTP => CMP. CTP + H2O <=> CMP + Diphosphate (R00515, EC 3.6.1.-). Catalysed by nucleoside triphosphate pyrophosphatase: CHIBA101_2020.
* CTP => dCTP. CTP + Formate <=> dCTP + CO2 + H2O (R11636, EC 1.1.98.6). Catalysed by ribonucleoside-triphosphate reductase (formate): CHIBA101_0149.
* XTP => Xanthosine 5'-phosphate. XTP + H2O <=> Xanthosine 5'-phosphate + Diphosphate (R02720, EC 3.6.1.66). Catalysed by XTP/dITP diphosphohydrolase: CHIBA101_1651.
* dIDP <=> dITP. ATP + dIDP <=> ADP + dITP (R03530, EC 2.7.4.6). Catalysed by nucleoside-diphosphate kinase: CHIBA101_1728.
* dITP => 2'-Deoxyinosine 5'-phosphate. dITP + H2O <=> 2'-Deoxyinosine 5'-phosphate + Diphosphate (R03531, EC 3.6.1.66). Catalysed by XTP/dITP diphosphohydrolase: CHIBA101_1651.
* Deoxyinosine <=> Hypoxanthine. Deoxyinosine + Orthophosphate <=> Hypoxanthine + 2-Deoxy-D-ribose 1-phosphate (R02748, EC 2.4.2.1). Catalysed by purine-nucleoside phosphorylase: CHIBA101_2275.
* IDP <=> ITP. ATP + IDP <=> ADP + ITP (R00722, EC 2.7.4.6). Catalysed by nucleoside-diphosphate kinase: CHIBA101_1728.
* dAMP <=> dADP. ATP + dAMP <=> ADP + dADP (R01547, EC 2.7.4.3). Catalysed by adenylate kinase: CHIBA101_0618.
* Deoxyadenosine => Deoxyinosine. Deoxyadenosine + H2O <=> Deoxyinosine + Ammonia (R02556, EC 3.5.4.4). Catalysed by adenosine deaminase: CHIBA101_0554.
* Deoxyadenosine <=> Adenine. Deoxyadenosine + Orthophosphate <=> Adenine + 2-Deoxy-D-ribose 1-phosphate (R02557, EC 2.4.2.1). Catalysed by purine-nucleoside phosphorylase: CHIBA101_2275.

Modules complete in this genome:
* Adenine ribonucleotide biosynthesis, IMP => ADP,ATP (M00049)
* Guanine ribonucleotide biosynthesis, IMP => GDP,GTP (M00050)
* Deoxyribonucleotide biosynthesis, ADP/GDP/CDP/UDP => dATP/dGTP/dCTP/dUTP (M00053)
